formaldehyde assimilation III (dihydroxyacetone cycle) in Hoylesella buccalis ATCC 35310
Subsystem of Generated by homology with MetaCyc database (JunGeng/Microbiota-D3), a genome-scale metabolic model of Hoylesella buccalis ATCC 35310. It holds 7 reactions and 6 genes.

reaction | equation | compartment | EC | gene rule | PMID
PHOSGLYPHOS-RXN: phosphoglycerate kinase;3-phosphoglycerate kinase | ATP + 3-phospho-D-glycerate <-> ADP + 3-phospho-D-glyceroyl-phosphate | system | 2.7.2.3 | WP_004350367.1 | -
GAPOXNPHOSPHN-RXN: glyceraldehyde-3-phosphate dehydrogenase;NAD-dependent glyceraldehyde-3-phosphate dehydrogenase;NAD+-dependent glyceraldehyde-3-phosphate dehydrogenase;glyceraldehyde 3-phosphate dehydrogenase | D-glyceraldehyde 3-phosphate + NAD+ + phosphate <-> 3-phospho-D-glyceroyl-phosphate + NADH + H+ | system | 1.2.1.12 | gap [WP_004348308.1] | -
2TRANSKETO-RXN: transketolase;D-fructose 6-phosphate:D-glyceraldehyde-3-phosphate glycolaldehydetransferase | D-erythrose 4-phosphate + D-xylulose 5-phosphate <-> beta-D-fructofuranose 6-phosphate + D-glyceraldehyde 3-phosphate | system | 2.2.1.1 | WP_040562045.1 | -
1TRANSKETO-RXN: transketolase;sedoheptulose-7-phosphate:D-glyceraldehyde-3-phosphate glycoaldehyde transferase | Sedoheptulose7-phosphate + D-glyceraldehyde 3-phosphate <-> ribose-5-phosphate + D-xylulose 5-phosphate | system | 2.2.1.1 | WP_040562045.1 | -
RIB5PISOM-RXN: ribose-5-phosphate isomerase;ribose-5-phosphate isomerase A;ribose 5-phosphate isomerase | ribose-5-phosphate <-> D-ribulose 5-phosphate | system | 5.3.1.6 | WP_004347742.1 | -
RIBULP3EPIM-RXN: ribulose-phosphate 3-epimerase;ribulose phosphate 3-epimerase;pentose-5-phosphate 3-epimerase | D-ribulose 5-phosphate <-> D-xylulose 5-phosphate | system | 5.1.3.1 | WP_004348612.1 | -
TRIOSEPISOMERIZATION-RXN: triose phosphate isomerase;D-glyceraldehyde-3-phosphate aldose-ketose-isomerase;triosephosphate isomerase;triose-phosphate isomerase | D-glyceraldehyde 3-phosphate <-> glycerone phosphate | system | 5.3.1.1 | WP_004348516.1 | -

Genes: gap, WP_040562045.1, WP_004348612.1, WP_004347742.1, WP_004348516.1, WP_004350367.1